Tyrosine, Tryptophan, and Phenylalanine Metabolism in Campylobacter jejuni subsp jejuni NCTC 11168 ATCC 700819
Subsystem of EMBL GEMs Campylobacter jejuni subsp jejuni NCTC 11168 ATCC 700819, a genome-scale metabolic model of Campylobacter jejuni subsp jejuni NCTC 11168 ATCC 700819. It holds 19 reactions and 20 genes.
The model file names no subsystems; reactions are grouped by the subsystem or pathway that their identifiers have in BiGG, VMH, KEGG or MetaCyc, so a group may be only a fragment of its pathway.

1. 3-deoxy-D-arabino-heptulosonate 7-phosphate synthetase, EC 2.5.1.54
   D-Erythrose 4-phosphate + H2O + Phosphoenolpyruvate => 2-Dehydro-3-deoxy-D-arabino-heptonate 7-phosphate + Phosphate  (cytosol)
   Genes: YP_002344134.1

2. 3-dehydroquinate synthase, EC 4.2.3.4
   2-Dehydro-3-deoxy-D-arabino-heptonate 7-phosphate => 3-Dehydroquinate + Phosphate  (cytosol)
   Genes: YP_002344403.1

3. 3-dehydroquinate dehydratase, irreversible, EC 4.2.1.10
   3-Dehydroquinate => 3-Dehydroshikimate + H2O  (cytosol)
   Genes: YP_002343530.1

4. Shikimate dehydrogenase, EC 1.1.1.282
   3-Dehydroshikimate + H+ + Nicotinamide adenine dinucleotide phosphate - reduced <=> Nicotinamide adenine dinucleotide phosphate + Shikimate  (cytosol)
   Genes: YP_002343842.1

5. Shikimate kinase, EC 2.7.1.71
   ATP + Shikimate => ADP + H+ + Shikimate 5-phosphate  (cytosol)
   Genes: YP_002343824.1

6. 3-phosphoshikimate 1-carboxyvinyltransferase, EC 2.5.1.19
   Phosphoenolpyruvate + Shikimate 5-phosphate <=> 5-O-(1-Carboxyvinyl)-3-phosphoshikimate + Phosphate  (cytosol)
   Genes: YP_002344294.1

7. Chorismate synthase, EC 4.2.3.5
   5-O-(1-Carboxyvinyl)-3-phosphoshikimate => Chorismate + Phosphate  (cytosol)
   Genes: YP_002345003.1

8. Anthranilate synthase, EC 4.1.3.27
   Chorismate + L-Glutamine => Anthranilate + L-Glutamate + H+ + Pyruvate  (cytosol)
   Genes: YP_002343783.1 or YP_002343784.1 or YP_002344800.1

9. Anthranilate phosphoribosyltransferase, EC 2.4.2.18
   Anthranilate + 5-Phospho-alpha-D-ribose 1-diphosphate => Diphosphate + N-(5-Phospho-D-ribosyl)anthranilate  (cytosol)
   Genes: YP_002343783.1 or YP_002343784.1

10. Phosphoribosylanthranilate isomerase (irreversible), EC 5.3.1.24
   N-(5-Phospho-D-ribosyl)anthranilate => 1-(2-Carboxyphenylamino)-1-deoxy-D-ribulose 5-phosphate  (cytosol)
   Genes: YP_002343785.1

11. Indole-3-glycerol-phosphate synthase, EC 4.1.1.48
   1-(2-Carboxyphenylamino)-1-deoxy-D-ribulose 5-phosphate + H+ => C'-(3-Indolyl)-glycerol 3-phosphate + CO2 + H2O  (cytosol)
   Genes: YP_002343785.1 or YP_002343932.1

12. Tryptophan synthase (indoleglycerol phosphate), EC 4.2.1.20
   C'-(3-Indolyl)-glycerol 3-phosphate + L-Serine => Glyceraldehyde 3-phosphate + H2O + L-Tryptophan  (cytosol)
   Genes: YP_002343786.1 and YP_002343787.1

13. Tryptophan synthase (indoleglycerol phosphate), EC 4.2.1.20
   C'-(3-Indolyl)-glycerol 3-phosphate => Glyceraldehyde 3-phosphate + Indole  (cytosol)
   Genes: YP_002343787.1

14. Tryptophan synthase (indole), EC 4.2.1.20
   Indole + L-Serine => H2O + L-Tryptophan  (cytosol)
   Genes: YP_002343786.1

15. Phenylalanine transaminase, EC 2.6.1.9
   2-Oxoglutarate + L-Phenylalanine <=> L-Glutamate + Phenylpyruvate  (cytosol)
   Genes: YP_002343711.1 or YP_002343755.1 or YP_002344169.1 or YP_002344820.1

16. Tyrosine transaminase, EC 2.6.1.1, 2.6.1.5, 2.6.1.57
   2-Oxoglutarate + L-Tyrosine <=> 3-(4-Hydroxyphenyl)pyruvate + L-Glutamate  (cytosol)
   Genes: YP_002343755.1 or YP_002344169.1 or YP_002344820.1

17. Chorismate mutase, EC 5.4.99.5
   Chorismate => Prephenate  (cytosol)
   Genes: YP_002343754.1

18. Prephenate dehydrogenase, EC 1.3.1.12
   Nicotinamide adenine dinucleotide + Prephenate => 3-(4-Hydroxyphenyl)pyruvate + CO2 + Nicotinamide adenine dinucleotide - reduced  (cytosol)
   Genes: YP_002343590.1

19. Prephenate dehydratase, EC 4.2.1.91
   H+ + Prephenate => CO2 + H2O + Phenylpyruvate  (cytosol)
   Genes: YP_002343754.1